Transport, Inner Membrane in Sporobacter termitidis DSM 10068
Subsystem of EMBL GEMs Sporobacter termitidis DSM 10068, a genome-scale metabolic model of Sporobacter termitidis DSM 10068. It holds 91 reactions and 39 genes.
The model file names no subsystems; reactions are grouped by the subsystem or pathway that their identifiers have in BiGG, VMH, KEGG or MetaCyc, so a group may be only a fragment of its pathway.

- 1,2-Diacyl-sn-glycerol (ditetradec-7-enoyl, n-C14:1) [periplasm] => 1,2-Diacyl-sn-glycerol (ditetradec-7-enoyl, n-C14:1) [cytosol]. 1,2 diacylglycerol transport via flipping (periplasm to cytoplasm, n-C14:1), no gene assigned.
- 2-Acyl-sn-glycero-3-phosphoethanolamine (n-C12:0) [periplasm] => 2-Acyl-sn-glycero-3-phosphoethanolamine (n-C12:0) [cytosol]. 2-Acyl-sn-glycero-3-phosphoethanolamine (n-C12:0) transporter via facilitated diffusion (periplasm), no gene assigned.
- 2-Acyl-sn-glycero-3-phosphoethanolamine (n-C14:0) [periplasm] => 2-Acyl-sn-glycero-3-phosphoethanolamine (n-C14:0) [cytosol]. 2-Acyl-sn-glycero-3-phosphoethanolamine (n-C14:0) transporter via facilitated diffusion (periplasm), no gene assigned.
- 2-Acyl-sn-glycero-3-phosphoethanolamine (n-C14:1) [periplasm] => 2-Acyl-sn-glycero-3-phosphoethanolamine (n-C14:1) [cytosol]. 2-Acyl-sn-glycero-3-phosphoethanolamine (n-C14:1) transporter via facilitated diffusion (periplasm), no gene assigned.
- 2-Acyl-sn-glycero-3-phosphoethanolamine (n-C16:0) [periplasm] => 2-Acyl-sn-glycero-3-phosphoethanolamine (n-C16:0) [cytosol]. 2-Acyl-sn-glycero-3-phosphoethanolamine (n-C16:0) transporter via facilitated diffusion (periplasm), no gene assigned.
- 2-Acyl-sn-glycero-3-phosphoethanolamine (n-C16:1) [periplasm] => 2-Acyl-sn-glycero-3-phosphoethanolamine (n-C16:1) [cytosol]. 2-Acyl-sn-glycero-3-phosphoethanolamine (n-C16:1) transporter via facilitated diffusion (periplasm), no gene assigned.
- 2-Acyl-sn-glycero-3-phosphoethanolamine (n-C18:0) [periplasm] => 2-Acyl-sn-glycero-3-phosphoethanolamine (n-C18:0) [cytosol]. 2-Acyl-sn-glycero-3-phosphoethanolamine (n-C18:0) transporter via facilitated diffusion (periplasm), no gene assigned.
- 2-Acyl-sn-glycero-3-phosphoethanolamine (n-C18:1) [periplasm] => 2-Acyl-sn-glycero-3-phosphoethanolamine (n-C18:1) [cytosol]. 2-Acyl-sn-glycero-3-phosphoethanolamine (n-C18:1) transporter via facilitated diffusion (periplasm), no gene assigned.
- 2-Acyl-sn-glycero-3-phosphoglycerol (n-C14:0) [periplasm] => 2-Acyl-sn-glycero-3-phosphoglycerol (n-C14:0) [cytosol]. 2-Acyl-sn-glycero-3-phosphoglycerol (n-C14:0) transporter via facilitated diffusion (periplasm), no gene assigned.
- 2-Acyl-sn-glycero-3-phosphoglycerol (n-C16:0) [periplasm] => 2-Acyl-sn-glycero-3-phosphoglycerol (n-C16:0) [cytosol]. 2-Acyl-sn-glycero-3-phosphoglycerol (n-C16:0) transporter via facilitated diffusion (periplasm), no gene assigned.
- 2-Acyl-sn-glycero-3-phosphoglycerol (n-C16:1) [periplasm] => 2-Acyl-sn-glycero-3-phosphoglycerol (n-C16:1) [cytosol]. 2-Acyl-sn-glycero-3-phosphoglycerol (n-C16:1) transporter via facilitated diffusion (periplasm), no gene assigned.
- 2-Acyl-sn-glycero-3-phosphoglycerol (n-C18:0) [periplasm] => 2-Acyl-sn-glycero-3-phosphoglycerol (n-C18:0) [cytosol]. 2-Acyl-sn-glycero-3-phosphoglycerol (n-C18:0) transporter via facilitated diffusion (periplasm), no gene assigned.
- 2-Acyl-sn-glycero-3-phosphoglycerol (n-C18:1) [periplasm] => 2-Acyl-sn-glycero-3-phosphoglycerol (n-C18:1) [cytosol]. 2-Acyl-sn-glycero-3-phosphoglycerol (n-C18:1) transporter via facilitated diffusion (periplasm), no gene assigned.
- H+ [periplasm] + 3-Oxoadipate [periplasm] <=> H+ [cytosol] + 3-Oxoadipate [cytosol]. 3OXOADPt LPAREN pp RPAREN, no gene assigned.
- H+ [periplasm] + 4-Hydroxybenzaldehyde [periplasm] => H+ [cytosol] + 4-Hydroxybenzaldehyde [cytosol]. 4-hydroxybenzoaldehyde transport in via proton symport  (periplasm), no gene assigned.
- H+ [periplasm] + 4-Hydroxyphenylacetate [periplasm] => H+ [cytosol] + 4-Hydroxyphenylacetate [cytosol]. 4 hydroxyphenylacetate transport in via proton symport periplasm, encoded by WP_073076007.1.
- 4-Aminobutanoate [periplasm] + H+ [periplasm] => 4-Aminobutanoate [cytosol] + H+ [cytosol]. 4-aminobutyrate transport in via proton symport (periplasm), encoded by WP_073080391.1.
- Acetate [periplasm] + Sodium [periplasm] <=> Acetate [cytosol] + Sodium [cytosol]. Na+/Acetate symport (periplasm), no gene assigned.
- Adenine [periplasm] + H+ [periplasm] <=> Adenine [cytosol] + H+ [cytosol]. Adenine transport via proton symport (reversible) (periplasm), encoded by WP_073076602.1.
- ATP [cytosol] + H2O [cytosol] + D-Alanyl-D-alanine [periplasm] => ADP [cytosol] + D-Alanyl-D-alanine [cytosol] + H+ [cytosol] + Phosphate [cytosol]. D-alanyl-D-alanine (DalaDala) transport via ABC system (periplasm), encoded by WP_073080891.1 and WP_073080893.1 and WP_073080895.1 and WP_073080898.1 and WP_073080961.1.
- ATP [cytosol] + H2O [cytosol] + L-Arabinose [periplasm] => ADP [cytosol] + L-Arabinose [cytosol] + H+ [cytosol] + Phosphate [cytosol]. L-arabinose transport via ABC system (periplasm) (EC 3.6.3.17), encoded by (WP_073076080.1 and WP_073080609.1 and WP_073081937.1) or (WP_073076080.1 and WP_073081822.1 and WP_073081937.1).
- ATP [cytosol] + H2O [cytosol] + L-Arginine [periplasm] => ADP [cytosol] + L-Arginine [cytosol] + H+ [cytosol] + Phosphate [cytosol]. L-arginine transport via ABC system (periplasm) (EC 3.6.3.21), encoded by WP_073080383.1 and WP_073081418.1.
- Arsenite [cytosol] + Sodium [periplasm] => Sodium [cytosol] + Arsenite [periplasm]. Arsenite transporter via sodium antiport (periplasm), no gene assigned.
- H+ [periplasm] + Arsenate [periplasm] <=> Arsenate [cytosol] + H+ [cytosol]. Arsenate reversible transport via symport (periplasm), encoded by WP_073076704.1.
- ATP [cytosol] + H2O [cytosol] + Butanesulfonate [periplasm] => ADP [cytosol] + Butanesulfonate [cytosol] + H+ [cytosol] + Phosphate [cytosol]. Butanesulfonate transport via ABC system (periplasm), encoded by (WP_073076198.1 and WP_073076199.1 and WP_084726223.1) or (WP_073076198.1 and WP_073077848.1 and WP_084726223.1).
- Butyrate (n-C4:0) [periplasm] + H+ [periplasm] <=> Butyrate (n-C4:0) [cytosol] + H+ [cytosol]. Butyrate transport via proton symport, reversible (periplasm), no gene assigned.
- H+ [periplasm] + Benzoate [periplasm] => H+ [cytosol] + Benzoate [cytosol]. Benzoate transport in via proton symport (periplasm), no gene assigned.
- ATP [cytosol] + H2O [cytosol] + Cys-Gly [periplasm] => ADP [cytosol] + Cys-Gly [cytosol] + H+ [cytosol] + Phosphate [cytosol]. L-Cysteinylglycine (Cys-Gly) transport via ABC system (periplasm), encoded by WP_073080891.1 and WP_073080893.1 and WP_073080895.1 and WP_073080898.1 and WP_073080961.1.
- CO2 [periplasm] <=> CO2 [cytosol]. CO2 transporter via diffusion (periplasm), spontaneous (no gene).
- L-Cysteine [cytosol] => L-Cysteine [periplasm]. L-cysteine export via facilitated transport, encoded by WP_073078151.1.
- H+ [periplasm] + D-Serine [periplasm] => H+ [cytosol] + D-Serine [cytosol]. D-serine transport in via proton symport (periplasm), no gene assigned.
- Ethanol [periplasm] <=> Ethanol [cytosol]. Ethanol reversible transport via diffusion (periplasm), spontaneous (no gene).
- ATP [cytosol] + Coenzyme A [cytosol] + H+ [periplasm] + 3-Methylbutanoic acid [periplasm] => AMP [cytosol] + H+ [cytosol] + Diphosphate [cytosol] + Isovaleryl-CoA [cytosol]. Fatty-acid--CoA ligase (isovalerate transport via vectoral Co-A coupling), no gene assigned.
- GTP [cytosol] + H2O [cytosol] + Fe2+ [periplasm] => Fe2+ [cytosol] + GDP [cytosol] + H+ [cytosol] + Phosphate [cytosol]. Iron (II) transport via ABC system (GTP) (periplasm), encoded by WP_073076314.1.
- GTP [cytosol] + H2O [cytosol] + Fe3+ [periplasm] => Fe3+ [cytosol] + GDP [cytosol] + H+ [cytosol] + Phosphate [cytosol]. Iron (III) transport via ABC system (GTP) (periplasm), encoded by WP_073076314.1.
- ATP [cytosol] + Enterochelin [cytosol] + H2O [cytosol] => ADP [cytosol] + H+ [cytosol] + Phosphate [cytosol] + Enterochelin [periplasm]. Enterochelin transport2 via ABC system periplasm, encoded by WP_073083302.1.
- D-Glucuronate [periplasm] + H+ [periplasm] <=> D-Glucuronate [cytosol] + H+ [cytosol]. D-glucuronate transport via proton symport, reversible (periplasm), no gene assigned.
- Glycerol [cytosol] <=> Glycerol [periplasm]. Glycerol transport via channel (periplasm), spontaneous (no gene).
- Guanine [periplasm] <=> Guanine [cytosol]. Guanine transport via diffusion (periplasm), no gene assigned.
- H2O [periplasm] <=> H2O [cytosol]. H2O transport via diffusion (periplasm), spontaneous (no gene).
- H2 [periplasm] <=> H2 [cytosol]. Hydrogen transport diffusion (periplasm), spontaneous (no gene).
- H+ [periplasm] + L-Isoleucine [periplasm] <=> H+ [cytosol] + L-Isoleucine [cytosol]. L-isoleucine reversible transport via proton symport (periplasm), no gene assigned.
- ATP [cytosol] + H2O [cytosol] + Isethionic acid [periplasm] => ADP [cytosol] + H+ [cytosol] + Isethionic acid [cytosol] + Phosphate [cytosol]. Isethionate transport via ABC system (periplasm), encoded by (WP_073076198.1 and WP_073076199.1 and WP_084726223.1) or (WP_073076198.1 and WP_073077848.1 and WP_084726223.1).
- L-alanine-L-glutamate [periplasm] + H+ [periplasm] => L-alanine-L-glutamate [cytosol] + H+ [cytosol]. L-alanyl-L-glutamate transport in via proton symport (periplasm), no gene assigned.
- H+ [periplasm] + L-Leucine [periplasm] <=> H+ [cytosol] + L-Leucine [cytosol]. L-leucine reversible transport via proton symport (periplasm), no gene assigned.
- ATP [cytosol] + H2O [cytosol] + L-Lysine [periplasm] => ADP [cytosol] + H+ [cytosol] + L-Lysine [cytosol] + Phosphate [cytosol]. L-lysine transport via ABC system (periplasm) (EC 3.6.3.21), encoded by WP_073080383.1 and WP_073081418.1.
- Methanol [periplasm] <=> Methanol [cytosol]. Methanol reversible transport via diffusion (periplasm), spontaneous (no gene).
- Nickel [cytosol] + H+ [periplasm] + Potassium [periplasm] => H+ [cytosol] + Potassium [cytosol] + Nickel [periplasm]. Nickel transport out via antiport (periplasm), no gene assigned.
- Formate [cytosol] + Oxalate [periplasm] <=> Oxalate [cytosol] + Formate [periplasm]. Oxalate:Formate antiporter (periplasm), encoded by WP_073079512.1.
- H+ [periplasm] + Phenylacetaldehyde [periplasm] <=> H+ [cytosol] + Phenylacetaldehyde [cytosol]. Phenylacetaldehyde reversible transport via proton symport (periplasm), no gene assigned.
- ATP [cytosol] + H2O [cytosol] + Phosphatidylethanolamine (didodecanoyl, n-C12:0) [cytosol] => ADP [cytosol] + H+ [cytosol] + Phosphate [cytosol] + Phosphatidylethanolamine (didodecanoyl, n-C12:0) [periplasm]. Phosphatidylethanolamine transport via ABC system (n-C12:0, periplasm), encoded by WP_073076390.1 or WP_073076449.1 or WP_073079243.1.
- ATP [cytosol] + H2O [cytosol] + Phosphatidylethanolamine (ditetradecanoyl, n-C14:0) [cytosol] => ADP [cytosol] + H+ [cytosol] + Phosphate [cytosol] + Phosphatidylethanolamine (ditetradecanoyl, n-C14:0) [periplasm]. Phosphatidylethanolamine transport via ABC system (n-C14:0, periplasm), encoded by WP_073076449.1 or WP_073079243.1.
- ATP [cytosol] + H2O [cytosol] + Phosphatidylethanolamine (ditetradec-7-enoyl, n-C14:1) [cytosol] => ADP [cytosol] + H+ [cytosol] + Phosphate [cytosol] + Phosphatidylethanolamine (ditetradec-7-enoyl, n-C14:1) [periplasm]. Phosphatidylethanolamine transport via ABC system (n-C14:1, periplasm), encoded by WP_073076449.1 or WP_073079243.1.
- ATP [cytosol] + H2O [cytosol] + Phosphatidylethanolamine (dihexadecanoyl, n-C16:0) [cytosol] => ADP [cytosol] + H+ [cytosol] + Phosphate [cytosol] + Phosphatidylethanolamine (dihexadecanoyl, n-C16:0) [periplasm]. Phosphatidylethanolamine transport via ABC system (n-C16:0, periplasm), encoded by WP_073076390.1 or WP_073076449.1 or WP_073079243.1.
- ATP [cytosol] + H2O [cytosol] + Phosphatidylethanolamine (dihexadec-9enoyl, n-C16:1) [cytosol] => ADP [cytosol] + H+ [cytosol] + Phosphate [cytosol] + Phosphatidylethanolamine (dihexadec-9enoyl, n-C16:1) [periplasm]. Phosphatidylethanolamine transport via ABC system (n-C16:1, periplasm), encoded by WP_073076390.1 or WP_073076449.1 or WP_073079243.1.
- ATP [cytosol] + H2O [cytosol] + Phosphatidylethanolamine (dioctadecanoyl, n-C18:0) [cytosol] => ADP [cytosol] + H+ [cytosol] + Phosphate [cytosol] + Phosphatidylethanolamine (dioctadecanoyl, n-C18:0) [periplasm]. Phosphatidylethanolamine transport via ABC system (n-C18:0, periplasm), encoded by WP_073076390.1 or WP_073076449.1 or WP_073079243.1.
- ATP [cytosol] + H2O [cytosol] + Phosphatidylethanolamine (dioctadec-11-enoyl, n-C18:1) [cytosol] => ADP [cytosol] + H+ [cytosol] + Phosphate [cytosol] + Phosphatidylethanolamine (dioctadec-11-enoyl, n-C18:1) [periplasm]. Phosphatidylethanolamine transport via ABC system (n-C18:1, periplasm), encoded by WP_073076390.1 or WP_073076449.1 or WP_073079243.1.
- ATP [cytosol] + H2O [cytosol] + Phosphatidylglycerol (didodecanoyl, n-C12:0) [cytosol] => ADP [cytosol] + H+ [cytosol] + Phosphate [cytosol] + Phosphatidylglycerol (didodecanoyl, n-C12:0) [periplasm]. Phosphatidylglycerol transport via ABC system (n-C12:0, periplasm), encoded by WP_073076449.1 or WP_073079243.1.
- ATP [cytosol] + H2O [cytosol] + Phosphatidylglycerol (ditetradecanoyl, n-C14:0) [cytosol] => ADP [cytosol] + H+ [cytosol] + Phosphate [cytosol] + Phosphatidylglycerol (ditetradecanoyl, n-C14:0) [periplasm]. Phosphatidylglycerol transport via ABC system (n-C14:0, periplasm), encoded by WP_073076449.1 or WP_073079243.1.
- ATP [cytosol] + H2O [cytosol] + Phosphatidylglycerol (ditetradec-7-enoyl, n-C14:1) [cytosol] => ADP [cytosol] + H+ [cytosol] + Phosphate [cytosol] + Phosphatidylglycerol (ditetradec-7-enoyl, n-C14:1) [periplasm]. Phosphatidylglycerol transport via ABC system (n-C14:1, periplasm), encoded by WP_073076449.1 or WP_073079243.1.
- ATP [cytosol] + H2O [cytosol] + Phosphatidylglycerol (dihexadecanoyl, n-C16:0) [cytosol] => ADP [cytosol] + H+ [cytosol] + Phosphate [cytosol] + Phosphatidylglycerol (dihexadecanoyl, n-C16:0) [periplasm]. Phosphatidylglycerol transport via ABC system (n-C16:0, periplasm), encoded by WP_073076449.1 or WP_073079243.1.
- ATP [cytosol] + H2O [cytosol] + Phosphatidylglycerol (dihexadec-9-enoyl, n-C16:1) [cytosol] => ADP [cytosol] + H+ [cytosol] + Phosphate [cytosol] + Phosphatidylglycerol (dihexadec-9-enoyl, n-C16:1) [periplasm]. Phosphatidylglycerol transport via ABC system (n-C16:1, periplasm), encoded by WP_073076449.1 or WP_073079243.1.
- ATP [cytosol] + H2O [cytosol] + Phosphatidylglycerol (dioctadecanoyl, n-C18:0) [cytosol] => ADP [cytosol] + H+ [cytosol] + Phosphate [cytosol] + Phosphatidylglycerol (dioctadecanoyl, n-C18:0) [periplasm]. Phosphatidylglycerol transport via ABC system (n-C18:0, periplasm), encoded by WP_073076449.1 or WP_073079243.1.
- ATP [cytosol] + H2O [cytosol] + Phosphatidylglycerol (dioctadec-11-enoyl, n-C18:1) [cytosol] => ADP [cytosol] + H+ [cytosol] + Phosphate [cytosol] + Phosphatidylglycerol (dioctadec-11-enoyl, n-C18:1) [periplasm]. Phosphatidylglycerol transport via ABC system (n-C18:1, periplasm), encoded by WP_073076449.1 or WP_073079243.1.
- ATP [cytosol] + H2O [cytosol] + Phosphatidylglycerophosphate (didodecanoyl, n-C12:0) [cytosol] => ADP [cytosol] + H+ [cytosol] + Phosphate [cytosol] + Phosphatidylglycerophosphate (didodecanoyl, n-C12:0) [periplasm]. Phosphatidylglycerophosphate transport via ABC system (n-C12:0, periplasm), encoded by WP_073076390.1 or WP_073076449.1 or WP_073079243.1.
- ATP [cytosol] + H2O [cytosol] + Phosphatidylglycerophosphate (ditetradecanoyl, n-C14:0) [cytosol] => ADP [cytosol] + H+ [cytosol] + Phosphate [cytosol] + Phosphatidylglycerophosphate (ditetradecanoyl, n-C14:0) [periplasm]. Phosphatidylglycerophosphate transport via ABC system (n-C14:0, periplasm), encoded by WP_073076449.1 or WP_073079243.1.
- ATP [cytosol] + H2O [cytosol] + Phosphatidylglycerophosphate (ditetradec-7-enoyl, n-C14:1) [cytosol] => ADP [cytosol] + H+ [cytosol] + Phosphate [cytosol] + Phosphatidylglycerophosphate (ditetradec-7-enoyl, n-C14:1) [periplasm]. Phosphatidylglycerophosphate transport via ABC system (n-C14:1, periplasm), encoded by WP_073076449.1 or WP_073079243.1.
- ATP [cytosol] + H2O [cytosol] + Phosphatidylglycerophosphate (dihexadecanoyl, n-C16:0) [cytosol] => ADP [cytosol] + H+ [cytosol] + Phosphate [cytosol] + Phosphatidylglycerophosphate (dihexadecanoyl, n-C16:0) [periplasm]. Phosphatidylglycerophosphate transport via ABC system (n-C16:0, periplasm), encoded by WP_073076390.1 or WP_073076449.1 or WP_073079243.1.
- ATP [cytosol] + H2O [cytosol] + Phosphatidylglycerophosphate (dihexadec-9-enoyl, n-C16:1) [cytosol] => ADP [cytosol] + H+ [cytosol] + Phosphate [cytosol] + Phosphatidylglycerophosphate (dihexadec-9-enoyl, n-C16:1) [periplasm]. Phosphatidylglycerophosphate transport via ABC system (n-C16:1, periplasm), encoded by WP_073076390.1 or WP_073076449.1 or WP_073079243.1.
- ATP [cytosol] + H2O [cytosol] + Phosphatidylglycerophosphate (dioctadecanoyl, n-C18:0) [cytosol] => ADP [cytosol] + H+ [cytosol] + Phosphate [cytosol] + Phosphatidylglycerophosphate (dioctadecanoyl, n-C18:0) [periplasm]. Phosphatidylglycerophosphate transport via ABC system (n-C18:0, periplasm), encoded by WP_073076390.1 or WP_073076449.1 or WP_073079243.1.
- ATP [cytosol] + H2O [cytosol] + Phosphatidylglycerophosphate (dioctadec-11-enoyl, n-C18:1) [cytosol] => ADP [cytosol] + H+ [cytosol] + Phosphate [cytosol] + Phosphatidylglycerophosphate (dioctadec-11-enoyl, n-C18:1) [periplasm]. Phosphatidylglycerophosphate transport via ABC system (n-C18:1, periplasm), encoded by WP_073076390.1 or WP_073076449.1 or WP_073079243.1.
- ATP [cytosol] + H2O [cytosol] + Protoheme [cytosol] => ADP [cytosol] + H+ [cytosol] + Phosphate [cytosol] + Protoheme [periplasm]. Protoheme transport via ABC system (periplasm) (EC 3.6.3.41), no gene assigned.
- Sodium [periplasm] + Propionate (n-C3:0) [periplasm] => Sodium [cytosol] + Propionate (n-C3:0) [cytosol]. Na+/Propionate symporter (periplasm), no gene assigned.
- ATP [cytosol] + H2O [cytosol] + L-Prolinylglycine [periplasm] => ADP [cytosol] + H+ [cytosol] + Phosphate [cytosol] + L-Prolinylglycine [cytosol]. L-Prolinylglycine (Pro-Gly) transport via ABC system (periplasm), encoded by WP_073080891.1 and WP_073080893.1 and WP_073080895.1 and WP_073080898.1 and WP_073080961.1.
- H+ [periplasm] + L-Proline [periplasm] <=> H+ [cytosol] + L-Proline [cytosol]. L-proline reversible transport via proton symport (periplasm), encoded by WP_073080391.1.
- ATP [cytosol] + H2O [cytosol] + Putrescine [periplasm] => ADP [cytosol] + H+ [cytosol] + Phosphate [cytosol] + Putrescine [cytosol]. Putrescine transport via ABC system (periplasm) (EC 3.6.3.31), encoded by WP_073077680.1.
- H+ [periplasm] + Pyruvate [periplasm] <=> H+ [cytosol] + Pyruvate [cytosol]. Pyruvate reversible transport via proton symport (periplasm), no gene assigned.
- ATP [cytosol] + H2O [cytosol] + D-Ribose [periplasm] => ADP [cytosol] + H+ [cytosol] + Phosphate [cytosol] + D-Ribose [cytosol]. D-ribose transport via ABC system (periplasm) (EC 3.6.3.17), encoded by WP_073078249.1.
- ATP [cytosol] + H2O [cytosol] + Salmochelin-S4 [cytosol] => ADP [cytosol] + H+ [cytosol] + Phosphate [cytosol] + Salmochelin-S4 [periplasm]. Salmochelin S4 transport via ABC system periplasm, encoded by WP_073083302.1.
- Spermidine [cytosol] + H+ [periplasm] => H+ [cytosol] + Spermidine [periplasm]. Spermidine transport out via proton antiport (periplasm), encoded by WP_073075760.1.
- ATP [cytosol] + H2O [cytosol] + Taurine [periplasm] => ADP [cytosol] + H+ [cytosol] + Phosphate [cytosol] + Taurine [cytosol]. Taurine transport via ABC system (periplasm) (EC 3.6.3.36), encoded by (WP_073076198.1 and WP_073076199.1 and WP_084726223.1) or (WP_073076198.1 and WP_073077848.1 and WP_084726223.1).
- Toluene [periplasm] <=> Toluene [cytosol]. Toluene transport via diffusion, no gene assigned.
- H+ [periplasm] + L-Tyrosine [periplasm] <=> H+ [cytosol] + L-Tyrosine [cytosol]. L-tyrosine reversible transport via proton symport (periplasm), encoded by WP_073081675.1.
- H+ [periplasm] + 4-Hydroxybenzoate [periplasm] <=> 4-Hydroxybenzoate [cytosol] + H+ [cytosol]. UHBZ1t LPAREN pp RPAREN, encoded by WP_073078429.1.
- H+ [periplasm] + Uracil [periplasm] => H+ [cytosol] + Uracil [cytosol]. Uracil transport in via proton symport (periplasm), encoded by WP_073076505.1.
- H+ [periplasm] + L-Valine [periplasm] <=> H+ [cytosol] + L-Valine [cytosol]. L-valine reversible transport via proton symport (periplasm), no gene assigned.
- H+ [periplasm] + L-Xylulose [periplasm] => H+ [cytosol] + L-Xylulose [cytosol]. L-xylulose transport in via proton symport (periplasm), no gene assigned.
- ATP [cytosol] + H2O [cytosol] + D Arabinose [periplasm] => ADP [cytosol] + H+ [cytosol] + Phosphate [cytosol] + D Arabinose [cytosol]. D-arabinose transport via ABC system (periplasm), encoded by WP_073076080.1 and WP_073081822.1 and WP_073081937.1.
- H+ [periplasm] + D Arabinose [cytosol] => H+ [cytosol] + D Arabinose [periplasm]. D-arabinose transport via proton antiport (periplasm), encoded by WP_073078569.1.
- ATP [cytosol] + Reduced glutathione [cytosol] + H2O [cytosol] => ADP [cytosol] + H+ [cytosol] + Phosphate [cytosol] + Reduced glutathione [periplasm]. Glutathione export via ABC system (cytoplasm to periplasm), no gene assigned.
- ATP [cytosol] + H2O [cytosol] + Reduced glutathione [periplasm] => ADP [cytosol] + Reduced glutathione [cytosol] + H+ [cytosol] + Phosphate [cytosol]. Reduced glutathione via ABC system (periplasm), encoded by (WP_073077516.1 and WP_073077517.1 and WP_073077750.1 and WP_073078111.1) or (WP_073077516.1 and WP_073078111.1 and WP_073080165.1 and WP_073080893.1) or (WP_073077516.1 and WP_073078111.1 and WP_073080893.1 and WP_073081574.1).